Metabolic pathways - Francisella salina (part 5 of 6)
KEGG pathway frt01100
Organism: Francisella salina (Prokaryotes > Bacteria > other Gammaproteobacteria > Francisella)
Genes are placed on KEGG's reference pathway by orthology. The organism may not use every step.

[Further reactions]
Ubiquinone + NADH + H+ => Ubiquinol + NAD+. Ubiquinone + NADH + H+ + 4 H+ <=> Ubiquinol + NAD+ + 4 H+ (R11945, EC 7.1.1.2). Catalysed by NADH-quinone oxidoreductase subunit A: F7308_0530; NADH-quinone oxidoreductase subunit B: F7308_0531; NADH-quinone oxidoreductase subunit C: F7308_0532; NADH-quinone oxidoreductase subunit D: F7308_0533; NADH-quinone oxidoreductase subunit E: F7308_0534; NADH-quinone oxidoreductase subunit F: F7308_0535; NADH-quinone oxidoreductase subunit G: F7308_0536; NADH-quinone oxidoreductase subunit H: F7308_0537; NADH-quinone oxidoreductase subunit I: F7308_0538; NADH-quinone oxidoreductase subunit J: F7308_0539; NADH-quinone oxidoreductase subunit K: F7308_0540; NADH-quinone oxidoreductase subunit L: F7308_0541; NADH-quinone oxidoreductase subunit M: F7308_0542; NADH-quinone oxidoreductase subunit N: F7308_0543.
D-Ribose 5-phosphate <=> 5-Phospho-alpha-D-ribose 1-diphosphate. ATP + D-Ribose 5-phosphate <=> AMP + 5-Phospho-alpha-D-ribose 1-diphosphate (R01049, EC 2.7.6.1). Catalysed by ribose-phosphate pyrophosphokinase: F7308_1544.
D-Ribose 5-phosphate + D-Glyceraldehyde 3-phosphate + L-Glutamine <=> Pyridoxal phosphate. D-Ribose 5-phosphate + D-Glyceraldehyde 3-phosphate + L-Glutamine <=> Pyridoxal phosphate + L-Glutamate + 3 H2O + Orthophosphate (R10089, EC 4.3.3.6). Catalysed by pyridoxal 5'-phosphate synthase pdxS subunit: F7308_1739; pyridoxal 5'-phosphate synthase pdxT subunit: F7308_1738.
2-Oxoadipate <=> Glutaryl-CoA. 2-Oxoadipate + CoA + NAD+ <=> Glutaryl-CoA + CO2 + NADH + H+ (R01933, EC 1.2.1.-). Catalysed by dihydrolipoyl dehydrogenase: F7308_0785; 2-oxoglutarate dehydrogenase E2 component (dihydrolipoamide succinyltransferase): F7308_0577.
Malonyl-[acyl-carrier protein] + Hexadecanoyl-[acp] <=> 3-Oxostearoyl-[acp]. Hexadecanoyl-[acp] + Malonyl-[acyl-carrier protein] <=> 3-Oxostearoyl-[acp] + Acyl-carrier protein + CO2 (R07762, EC 2.3.1.179, 2.3.1.41). Catalysed by 3-oxoacyl-[acyl-carrier-protein] synthase I: F7308_0687; 3-oxoacyl-[acyl-carrier-protein] synthase II: F7308_0690, F7308_0985.
3-Oxostearoyl-[acp] <=> (3R)-3-Hydroxyoctadecanoyl-[acyl-carrier protein]. 3-Oxostearoyl-[acp] + NADPH + H+ <=> (3R)-3-Hydroxyoctadecanoyl-[acyl-carrier protein] + NADP+ (R07763, EC 1.1.1.100). Catalysed by 3-oxoacyl-[acyl-carrier protein] reductase: F7308_0689, F7308_0987.
(3R)-3-Hydroxyoctadecanoyl-[acyl-carrier protein] <=> (2E)-Octadecenoyl-[acp]. (3R)-3-Hydroxyoctadecanoyl-[acyl-carrier protein] <=> (2E)-Octadecenoyl-[acp] + H2O (R07764, EC 2.3.1.-, 4.2.1.-). Catalysed by 3-hydroxyacyl-[acyl-carrier-protein] dehydratase: F7308_0680, F7308_0795.
(2E)-Octadecenoyl-[acp] <=> Octadecanoyl-[acyl-carrier protein]. (2E)-Octadecenoyl-[acp] + NADH + H+ <=> Octadecanoyl-[acyl-carrier protein] + NAD+ (R07765, EC 1.3.1.9). Catalysed by enoyl-[acyl-carrier protein] reductase I: F7308_1102.
Octanoic acid <=> [Lipoyl-carrier protein E2]-N6-octanoyl-L-lysine. ATP + Octanoic acid + Lipoyl-carrier protein E2 <=> [Lipoyl-carrier protein E2]-N6-octanoyl-L-lysine + AMP + Diphosphate (R12429, EC 6.3.1.20). Catalysed by lipoate---protein ligase: F7308_1529.
Retinol <=> Retinal. Retinol + NAD+ <=> Retinal + NADH + H+ (R02124, EC 1.1.1.1). Catalysed by S-(hydroxymethyl)glutathione dehydrogenase / alcohol dehydrogenase: F7308_0423.
CoA <=> Acyl-carrier protein. CoA + Apo-[acyl-carrier protein] <=> Adenosine 3',5'-bisphosphate + Acyl-carrier protein (R01625, EC 2.7.8.-). Catalysed by 4'-phosphopantetheinyl transferase: F7308_0503.
3-Oxopropanoate <=> beta-Alanine. beta-Alanine + 2-Oxoglutarate <=> 3-Oxopropanoate + L-Glutamate (R00908, EC 2.6.1.55). Catalysed by taurine---2-oxoglutarate transaminase: F7308_1667.
Propanoyl-CoA <=> Propanoyl phosphate. Propanoyl-CoA + Orthophosphate <=> Propanoyl phosphate + CoA (R00921, EC 2.3.1.8). Catalysed by phosphate acetyltransferase: F7308_0116.
Propanoyl-CoA <=> 2-Methylacetoacetyl-CoA. Propanoyl-CoA + Acetyl-CoA <=> CoA + 2-Methylacetoacetyl-CoA (R00927, EC 2.3.1.16). Catalysed by acetyl-CoA acyltransferase: F7308_0832.
L-Glutamate <=> L-Glutamine. L-Glutamine + H2O <=> L-Glutamate + Ammonia (R00256, EC 3.5.1.2, 6.3.5.5). Catalysed by glutaminase: F7308_0165; carbamoyl-phosphate synthase large subunit: F7308_0021, F7308_0962; carbamoyl-phosphate synthase small subunit: F7308_0022.
2-Oxoglutaramate <=> 2-Oxoglutarate. 2-Oxoglutaramate + H2O <=> 2-Oxoglutarate + Ammonia (R00269, EC 3.5.1.3). Catalysed by omega-amidase: F7308_0939.
L-Glutamate <=> D-Glutamate (R00260, EC 5.1.1.3). Catalysed by glutamate racemase: F7308_1154.
L-Glutamate <=> (S)-1-Pyrroline-5-carboxylate. (S)-1-Pyrroline-5-carboxylate + NAD+ + 2 H2O <=> L-Glutamate + NADH + H+ (R00707, EC 1.2.1.88). Catalysed by RHH-type transcriptional regulator, proline utilization regulon repressor / proline dehydrogenase / delta 1-pyrroline-5-carboxylate dehydrogenase: F7308_1242.
(4R)-4-Hydroxy-2-oxoglutarate <=> L-erythro-4-Hydroxyglutamate. L-erythro-4-Hydroxyglutamate + 2-Oxoglutarate <=> (4R)-4-Hydroxy-2-oxoglutarate + L-Glutamate (R05052, EC 2.6.1.1). Catalysed by aspartate aminotransferase: F7308_0424, F7308_1226, F7308_1871.
L-erythro-4-Hydroxyglutamate <=> L-1-Pyrroline-3-hydroxy-5-carboxylate. L-1-Pyrroline-3-hydroxy-5-carboxylate + NAD+ + 2 H2O <=> L-erythro-4-Hydroxyglutamate + NADH + H+ (R04444, EC 1.2.1.88). Catalysed by RHH-type transcriptional regulator, proline utilization regulon repressor / proline dehydrogenase / delta 1-pyrroline-5-carboxylate dehydrogenase: F7308_1242.
L-erythro-4-Hydroxyglutamate <=> L-1-Pyrroline-3-hydroxy-5-carboxylate. L-1-Pyrroline-3-hydroxy-5-carboxylate + NADP+ + 2 H2O <=> L-erythro-4-Hydroxyglutamate + NADPH + H+ (R04445, EC 1.2.1.88). Catalysed by RHH-type transcriptional regulator, proline utilization regulon repressor / proline dehydrogenase / delta 1-pyrroline-5-carboxylate dehydrogenase: F7308_1242.
L-erythro-4-Hydroxyglutamate <=> L-4-Hydroxyglutamate semialdehyde. L-erythro-4-Hydroxyglutamate + NADH + H+ <=> L-4-Hydroxyglutamate semialdehyde + NAD+ + H2O (R05051, EC 1.2.1.88). Catalysed by RHH-type transcriptional regulator, proline utilization regulon repressor / proline dehydrogenase / delta 1-pyrroline-5-carboxylate dehydrogenase: F7308_1242.
Pyridoxine <=> Pyridoxine phosphate. ATP + Pyridoxine <=> ADP + Pyridoxine phosphate (R01909, EC 2.7.1.35). Catalysed by pyridoxine kinase: F7308_0188.
Glycine <=> L-2-Amino-3-oxobutanoic acid. Acetyl-CoA + Glycine <=> CoA + L-2-Amino-3-oxobutanoic acid (R00371, EC 2.3.1.29). Catalysed by glycine C-acetyltransferase: F7308_1715.
L-Threonine <=> L-2-Amino-3-oxobutanoic acid. L-Threonine + NAD+ <=> L-2-Amino-3-oxobutanoic acid + NADH + H+ (R01465, EC 1.1.1.103). Catalysed by threonine 3-dehydrogenase: F7308_1716.
Pyruvate <=> (S)-Lactate. (S)-Lactate + 2 Ferricytochrome c <=> Pyruvate + 2 Ferrocytochrome c + 2 H+ (R00196, EC 1.1.2.3). Catalysed by L-lactate dehydrogenase (cytochrome): F7308_0209.
Acetate <=> Acetyl adenylate. ATP + Acetate <=> Diphosphate + Acetyl adenylate (R00316, EC 6.2.1.1). Catalysed by acetyl-CoA synthetase: F7308_1512.
Acetyl adenylate <=> Acetyl-CoA. Acetyl adenylate + CoA <=> AMP + Acetyl-CoA (R00236, EC 6.2.1.1). Catalysed by acetyl-CoA synthetase: F7308_1512.
Pyruvate <=> Acetyl-CoA. Pyruvate + CoA + NAD+ <=> Acetyl-CoA + CO2 + NADH + H+ (R00209, EC 1.2.1.104). Catalysed by pyruvate dehydrogenase E1 component: F7308_0782; dihydrolipoyl dehydrogenase: F7308_0785; pyruvate dehydrogenase E2 component (dihydrolipoyllysine-residue acetyltransferase): F7308_0783, F7308_0784.
Pyruvate <=> (R)-Lactate. (R)-Lactate + Acceptor <=> Pyruvate + Reduced acceptor (R00297, EC 1.1.99.6). Catalysed by D-lactate dehydrogenase: F7308_1230.
L-Cysteate <=> 3-Sulfopyruvate. L-Cysteate + 2-Oxoglutarate <=> 3-Sulfopyruvate + L-Glutamate (R02433, EC 2.6.1.1). Catalysed by aspartate aminotransferase: F7308_0424, F7308_1226, F7308_1871.
D-Alanine <=> D-Alanyl-D-alanine. ATP + 2 D-Alanine <=> ADP + Orthophosphate + D-Alanyl-D-alanine (R01150, EC 6.3.2.4). Catalysed by D-alanine-D-alanine ligase: F7308_0154.
Pyruvate <=> Mercaptopyruvate. Mercaptopyruvate + Thioredoxin <=> Hydrogen sulfide + Pyruvate + Thioredoxin disulfide (R03105, EC 2.8.1.2). Catalysed by thiosulfate/3-mercaptopyruvate sulfurtransferase: F7308_0110.
3-Sulfinylpyruvate <=> 3-Sulfino-L-alanine. 3-Sulfino-L-alanine + 2-Oxoglutarate <=> 3-Sulfinylpyruvate + L-Glutamate (R02619, EC 2.6.1.1). Catalysed by aspartate aminotransferase: F7308_0424, F7308_1226, F7308_1871.
L-Cysteine + [Enzyme]-cysteine <=> [Enzyme]-S-sulfanylcysteine. [Enzyme]-cysteine + L-Cysteine <=> [Enzyme]-S-sulfanylcysteine + L-Alanine (R07460, EC 2.8.1.7). Catalysed by cysteine desulfurase: F7308_1077.
3-Sulfino-L-alanine <=> Hypotaurine. 3-Sulfino-L-alanine <=> Hypotaurine + CO2 (R02466, EC 4.1.1.15). Catalysed by glutamate decarboxylase: F7308_0504.
Taurine <=> L-Cysteate. L-Cysteate <=> Taurine + CO2 (R01682, EC 4.1.1.15). Catalysed by glutamate decarboxylase: F7308_0504.
Taurine <=> Sulfoacetaldehyde. Taurine + 2-Oxoglutarate <=> Sulfoacetaldehyde + L-Glutamate (R01684, EC 2.6.1.55). Catalysed by taurine---2-oxoglutarate transaminase: F7308_1667.
Mercaptopyruvate <=> L-Cysteine. L-Cysteine + 2-Oxoglutarate <=> Mercaptopyruvate + Glutamate (R00896, EC 2.6.1.1). Catalysed by aspartate aminotransferase: F7308_0424, F7308_1226, F7308_1871.
Phosphoenolpyruvate <=> Pyruvate. Nucleoside triphosphate + Pyruvate <=> NDP + Phosphoenolpyruvate (R02320, EC 2.7.1.40). Catalysed by pyruvate kinase: F7308_0996.
Oxaloacetate <=> L-Aspartate. L-Aspartate + H2O + Oxygen <=> Oxaloacetate + Ammonia + Hydrogen peroxide (R00357, EC 1.4.3.16). Catalysed by L-aspartate oxidase: F7308_1482.
2-Oxoglutarate <=> Succinyl-CoA. 2-Oxoglutarate + CoA + NAD+ <=> Succinyl-CoA + CO2 + NADH + H+ (R08549, EC 1.2.1.105). Catalysed by 2-oxoglutarate dehydrogenase E1 component: F7308_0576; dihydrolipoyl dehydrogenase: F7308_0785; 2-oxoglutarate dehydrogenase E2 component (dihydrolipoamide succinyltransferase): F7308_0577.
D-Glutamate <=> D-Glutamine. D-Glutamine + H2O <=> D-Glutamate + Ammonia (R01579, EC 3.5.1.2). Catalysed by glutaminase: F7308_0165.
(S)-Methylmalonate semialdehyde <=> Propanoyl-CoA. (S)-Methylmalonate semialdehyde + CoA + NAD+ <=> Propanoyl-CoA + CO2 + NADH + H+ (R00935, EC 1.2.1.27). Catalysed by malonate-semialdehyde dehydrogenase (acetylating) / methylmalonate-semialdehyde dehydrogenase: F7308_1668.
L-Phenylalanine <=> 2-Phenylacetamide. L-Phenylalanine + Oxygen <=> 2-Phenylacetamide + CO2 (R00698, EC 1.11.1.21). Catalysed by catalase-peroxidase: F7308_1705.
4-Coumaryl alcohol <=> p-Hydroxyphenyl lignin (R04007, EC 1.11.1.21). Catalysed by catalase-peroxidase: F7308_1705.
Coniferyl alcohol <=> Guaiacyl lignin (R02596, EC 1.11.1.21). Catalysed by catalase-peroxidase: F7308_1705.
Sinapyl alcohol <=> Syringyl lignin (R03919, EC 1.11.1.21). Catalysed by catalase-peroxidase: F7308_1705.
Itaconate <=> Itaconyl-CoA. ATP + Itaconate + CoA <=> ADP + Orthophosphate + Itaconyl-CoA (R02404, EC 6.2.1.5). Catalysed by succinyl-CoA synthetase alpha subunit: F7308_1747; succinyl-CoA synthetase beta subunit: F7308_1746.
GTP <=> Guanosine 3'-diphosphate 5'-triphosphate. ATP + GTP <=> AMP + Guanosine 3'-diphosphate 5'-triphosphate (R00429, EC 2.7.6.5). Catalysed by GTP pyrophosphokinase: F7308_0722; GTP diphosphokinase / guanosine-3',5'-bis(diphosphate) 3'-diphosphatase: F7308_1128.
Guanosine 3'-diphosphate 5'-triphosphate <=> Guanosine 3',5'-bis(diphosphate). Guanosine 3'-diphosphate 5'-triphosphate + H2O <=> Guanosine 3',5'-bis(diphosphate) + Orthophosphate (R03409, EC 3.6.1.11, 3.6.1.40). Catalysed by exopolyphosphatase / guanosine-5'-triphosphate,3'-diphosphate pyrophosphatase: F7308_0884.
Guanosine 3',5'-bis(diphosphate) <=> GDP. Guanosine 3',5'-bis(diphosphate) + H2O <=> GDP + Diphosphate (R00336, EC 3.1.7.2). Catalysed by GTP diphosphokinase / guanosine-3',5'-bis(diphosphate) 3'-diphosphatase: F7308_1128.
GDP <=> GTP. GTP + Pyruvate <=> GDP + Phosphoenolpyruvate (R00430, EC 2.7.1.40). Catalysed by pyruvate kinase: F7308_0996.
Guanine <=> GMP. GMP + Diphosphate <=> Guanine + 5-Phospho-alpha-D-ribose 1-diphosphate (R01229, EC 2.4.2.8). Catalysed by hypoxanthine phosphoribosyltransferase: F7308_0172.
Xanthine <=> Xanthosine 5'-phosphate. Xanthosine 5'-phosphate + Diphosphate <=> Xanthine + 5-Phospho-alpha-D-ribose 1-diphosphate (R02142, EC 2.4.2.8). Catalysed by hypoxanthine phosphoribosyltransferase: F7308_0172.
Xanthosine <=> Xanthine. Xanthosine + Orthophosphate <=> Xanthine + alpha-D-Ribose 1-phosphate (R02297, EC 2.4.2.1). Catalysed by purine-nucleoside phosphorylase: F7308_1650.
dGTP <=> dGMP. dGTP + H2O <=> dGMP + Diphosphate (R01855, EC 3.6.1.-). Catalysed by XTP/dITP diphosphohydrolase: F7308_0803.
dGTP <=> Deoxyguanosine. dGTP + H2O <=> Deoxyguanosine + Triphosphate (R01856, EC 3.1.5.1). Catalysed by dGTPase: F7308_1706.
Deoxyguanosine <=> Guanine. Deoxyguanosine + Orthophosphate <=> Guanine + 2-Deoxy-D-ribose 1-phosphate (R01969, EC 2.4.2.1). Catalysed by purine-nucleoside phosphorylase: F7308_1650.
Dihydrofolate <=> Folate. Dihydrofolate + NAD+ <=> Folate + NADH + H+ (R02235, EC 1.5.1.3). Catalysed by dihydrofolate reductase: F7308_0219.
Folate <=> Tetrahydrofolate. Tetrahydrofolate + 2 NAD+ <=> Folate + 2 NADH + 2 H+ (R00937, EC 1.5.1.3). Catalysed by dihydrofolate reductase: F7308_0219.
Tetrahydrofolate <=> 10-Formyltetrahydrofolate. 10-Formyltetrahydrofolate + H2O <=> Formate + Tetrahydrofolate (R00944, EC 3.5.1.10). Catalysed by formyltetrahydrofolate deformylase: F7308_1711.
Folinic acid <=> 5,10-Methenyltetrahydrofolate. ATP + Folinic acid + H+ <=> ADP + Orthophosphate + 5,10-Methenyltetrahydrofolate (R02301, EC 6.3.3.2). Catalysed by 5-formyltetrahydrofolate cyclo-ligase: F7308_1083.
Tetrahydrofolate <=> 10-Formyltetrahydrofolate. L-Methionyl-tRNA + 10-Formyltetrahydrofolate <=> Tetrahydrofolate + N-Formylmethionyl-tRNA (R03940, EC 2.1.2.9). Catalysed by methionyl-tRNA formyltransferase: F7308_1301.
Tetrahydrofolate <=> 5,10-Methenyltetrahydrofolate. 5'-Phosphoribosylglycinamide + 5,10-Methenyltetrahydrofolate + H2O <=> 5'-Phosphoribosyl-N-formylglycinamide + Tetrahydrofolate (R04326, EC 2.1.2.2). Catalysed by phosphoribosylglycinamide formyltransferase 1: F7308_0434.
Folate <=> Tetrahydrofolate. Tetrahydrofolate + 2 NADP+ <=> Folate + 2 NADPH + 2 H+ (R00940, EC 1.5.1.3). Catalysed by dihydrofolate reductase: F7308_0219.
Dihydrofolate <=> Folate. Dihydrofolate + NADP+ <=> Folate + NADPH + H+ (R02236, EC 1.5.1.3). Catalysed by dihydrofolate reductase: F7308_0219.
L-Methionine <=> Methanethiol. O-Acetyl-L-homoserine + Methanethiol <=> L-Methionine + Acetate (R00651, EC 2.5.1.49). Catalysed by O-acetylhomoserine (thiol)-lyase: F7308_1826.
Thiosulfate <=> Sulfite. Thiosulfate + Cyanide ion <=> Sulfite + Thiocyanate (R01931, EC 2.8.1.1). Catalysed by thiosulfate/3-mercaptopyruvate sulfurtransferase: F7308_0110.
P1,P4-Bis(5'-adenosyl)tetraphosphate <=> ADP. P1,P4-Bis(5'-adenosyl)tetraphosphate + H2O <=> 2 ADP (R00125, EC 3.6.1.41). Catalysed by bis(5'-nucleosyl)-tetraphosphatase (symmetrical): F7308_1779.
Adenosine <=> Adenine. Adenosine + Orthophosphate <=> Adenine + alpha-D-Ribose 1-phosphate (R01561, EC 2.4.2.1). Catalysed by purine-nucleoside phosphorylase: F7308_1650; purine-nucleoside/S-methyl-5'-thioadenosine phosphorylase / adenosine deaminase: F7308_1207.
AMP <=> Adenine. AMP + Diphosphate <=> Adenine + 5-Phospho-alpha-D-ribose 1-diphosphate (R00190, EC 2.4.2.7). Catalysed by adenine phosphoribosyltransferase: F7308_0578.
dATP <=> dADP. dATP + Pyruvate <=> dADP + Phosphoenolpyruvate (R01138, EC 2.7.1.40). Catalysed by pyruvate kinase: F7308_0996.
dADP <=> dAMP. ATP + dAMP <=> ADP + dADP (R01547, EC 2.7.4.3). Catalysed by adenylate kinase: F7308_1231.
Deoxyadenosine <=> Adenine. Deoxyadenosine + Orthophosphate <=> Adenine + 2-Deoxy-D-ribose 1-phosphate (R02557, EC 2.4.2.1). Catalysed by purine-nucleoside phosphorylase: F7308_1650.
1-(5'-Phosphoribosyl)-5-amino-4-imidazolecarboxamide <=> 5-Amino-4-imidazolecarboxyamide. 1-(5'-Phosphoribosyl)-5-amino-4-imidazolecarboxamide + Diphosphate <=> 5-Amino-4-imidazolecarboxyamide + 5-Phospho-alpha-D-ribose 1-diphosphate (R04378, EC 2.4.2.7). Catalysed by adenine phosphoribosyltransferase: F7308_0578.
Hypoxanthine <=> Deoxyinosine. Deoxyinosine + Orthophosphate <=> Hypoxanthine + 2-Deoxy-D-ribose 1-phosphate (R02748, EC 2.4.2.1). Catalysed by purine-nucleoside phosphorylase: F7308_1650.
IMP <=> Hypoxanthine. IMP + Diphosphate <=> Hypoxanthine + 5-Phospho-alpha-D-ribose 1-diphosphate (R01132, EC 2.4.2.8). Catalysed by hypoxanthine phosphoribosyltransferase: F7308_0172.
Dimethylallyl diphosphate <=> tRNA containing 6-isopentenyladenosine. Dimethylallyl diphosphate + tRNA adenine <=> Diphosphate + tRNA containing 6-isopentenyladenosine (R01122, EC 2.5.1.75). Catalysed by tRNA dimethylallyltransferase: F7308_1583.
D-Fructose <=> D-Fructose 6-phosphate. ATP + D-Fructose <=> ADP + D-Fructose 6-phosphate (R00760, EC 2.7.1.4). Catalysed by fructokinase: F7308_1681.
D-Fructose 1-phosphate <=> Glycerone phosphate. D-Fructose 1-phosphate <=> Glycerone phosphate + D-Glyceraldehyde (R02568, EC 4.1.2.13). Catalysed by fructose-bisphosphate aldolase, class II: F7308_0997.
alpha-D-Glucose <=> beta-D-Glucose (R01602, EC 5.1.3.3). Catalysed by aldose 1-epimerase: F7308_1246.
beta-D-Glucose <=> beta-D-Glucose 6-phosphate. ATP + beta-D-Glucose <=> ADP + beta-D-Glucose 6-phosphate (R01600, EC 2.7.1.2). Catalysed by glucokinase: F7308_0472; glucokinase: F7308_1312, F7308_1723, F7308_1724.
Cytidine <=> Uridine. Cytidine + H2O <=> Uridine + Ammonia (R01878, EC 3.5.4.5). Catalysed by cytidine deaminase: F7308_1674.
CMP <=> Cytidine. ATP + Cytidine <=> ADP + CMP (R00513, EC 2.7.1.48). Catalysed by uridine kinase: F7308_1728.
CMP <=> Cytidine. UTP + Cytidine <=> UDP + CMP (R00516). Catalysed by uridine kinase: F7308_1728.
CMP <=> Cytidine. GTP + Cytidine <=> GDP + CMP (R00517, EC 2.7.1.48). Catalysed by uridine kinase: F7308_1728.
CMP <=> Cytidine. dATP + Cytidine <=> dADP + CMP (R01548). Catalysed by uridine kinase: F7308_1728.
CMP <=> Cytidine. dGTP + Cytidine <=> dGDP + CMP (R02091). Catalysed by uridine kinase: F7308_1728.
CMP <=> Cytidine. dCTP + Cytidine <=> dCDP + CMP (R02371). Catalysed by uridine kinase: F7308_1728.
CMP <=> Cytidine. dUTP + Cytidine <=> dUDP + CMP (R02372). Catalysed by uridine kinase: F7308_1728.
CDP <=> CMP. ATP + CMP <=> ADP + CDP (R00512, EC 2.7.4.25). Catalysed by CMP/dCMP kinase: F7308_1289.
dCTP <=> dUTP. dCTP + H2O <=> dUTP + Ammonia (R02325, EC 3.5.4.13). Catalysed by dCTP deaminase: F7308_1370.
dUDP <=> dUMP. ATP + dUMP <=> ADP + dUDP (R02098, EC 2.7.4.9). Catalysed by dTMP kinase: F7308_0622.
L-Serine <=> Dehydroalanine. L-Serine <=> Dehydroalanine + H2O (R00590, EC 4.3.1.17). Catalysed by L-serine dehydratase: F7308_1625.
L-Serine <=> 5,10-Methylenetetrahydromethanopterin. L-Serine + 5,6,7,8-Tetrahydromethanopterin <=> 5,10-Methylenetetrahydromethanopterin + Glycine + H2O (R09099, EC 2.1.2.1). Catalysed by glycine hydroxymethyltransferase: F7308_1064.
Chitin <=> N-Acetyl-D-glucosamine. Chitin + H2O <=> N-Acetyl-D-glucosamine + Chitin (R01206, EC 3.2.1.14). Catalysed by chitinase: F7308_0740, F7308_1710, F7308_1928.
Chitin <=> Chitobiose. Chitin + H2O <=> Chitobiose + Chitin (R02334, EC 3.2.1.14). Catalysed by chitinase: F7308_0740, F7308_1710, F7308_1928.
Chitobiose <=> N-Acetyl-D-glucosamine. Chitobiose + H2O <=> 2 N-Acetyl-D-glucosamine (R00022, EC 3.2.1.52). Catalysed by beta-N-acetylhexosaminidase: F7308_1307; hexosaminidase: F7308_1204.
Uroporphyrinogen I <=> Coproporphyrinogen I. Uroporphyrinogen I <=> Coproporphyrinogen I + 4 CO2 (R04972, EC 4.1.1.37). Catalysed by uroporphyrinogen decarboxylase: F7308_0546.
Hydroxyproline <=> L-1-Pyrroline-3-hydroxy-5-carboxylate. Hydroxyproline + NAD+ <=> L-1-Pyrroline-3-hydroxy-5-carboxylate + NADH + H+ (R03291, EC 1.5.1.2). Catalysed by pyrroline-5-carboxylate reductase: F7308_0804.
Hydroxyproline <=> L-1-Pyrroline-3-hydroxy-5-carboxylate. Hydroxyproline + NADP+ <=> L-1-Pyrroline-3-hydroxy-5-carboxylate + NADPH + H+ (R03293, EC 1.5.1.2). Catalysed by pyrroline-5-carboxylate reductase: F7308_0804.
alpha-D-Ribose 1-phosphate <=> D-Ribose 5-phosphate (R01057, EC 5.4.2.2, 5.4.2.7). Catalysed by phosphoglucomutase: F7308_1821; phosphopentomutase: F7308_0618.
UMP <=> Uracil. UMP + Diphosphate <=> Uracil + 5-Phospho-alpha-D-ribose 1-diphosphate (R00966, EC 2.4.2.9). Catalysed by uracil phosphoribosyltransferase: F7308_1712.
UMP <=> Uridine. UTP + Uridine <=> UDP + UMP (R00967). Catalysed by uridine kinase: F7308_1728.
UMP <=> Uridine. GTP + Uridine <=> GDP + UMP (R00968, EC 2.7.1.48). Catalysed by uridine kinase: F7308_1728.
UMP <=> Uridine. ITP + Uridine <=> IDP + UMP (R00970). Catalysed by uridine kinase: F7308_1728.
UMP <=> Uridine. dGTP + Uridine <=> dGDP + UMP (R01880). Catalysed by uridine kinase: F7308_1728.
UMP <=> Uridine. dTTP + Uridine <=> dTDP + UMP (R02097). Catalysed by uridine kinase: F7308_1728.
UMP <=> Uridine. dCTP + Uridine <=> dCDP + UMP (R02327). Catalysed by uridine kinase: F7308_1728.
UMP <=> Uridine. dUTP + Uridine <=> dUDP + UMP (R02332). Catalysed by uridine kinase: F7308_1728.
Riboflavin <=> FMN. FMN + H2O <=> Riboflavin + Orthophosphate (R00548, EC 3.1.3.2). Catalysed by acid phosphatase (class A): F7308_0159, F7308_0954, F7308_1087.
Thiamin diphosphate <=> Thiamin monophosphate. Thiamin diphosphate + H2O <=> Thiamin monophosphate + Orthophosphate (R00615, EC 3.6.1.-). Catalysed by ribosome biogenesis GTPase / thiamine phosphate phosphatase: F7308_1767.
Thiamin diphosphate <=> Thiamin triphosphate. Thiamin diphosphate + ADP <=> Thiamin triphosphate + AMP (R11319, EC 2.7.4.3). Catalysed by adenylate kinase: F7308_1231.
1-Phosphatidyl-D-myo-inositol <=> Inositol 1-phosphate. 1-Phosphatidyl-D-myo-inositol + H2O <=> Inositol 1-phosphate + 1,2-Diacyl-sn-glycerol (R03332, EC 3.1.4.3). Catalysed by phospholipase C: F7308_0079.
Inositol 1-phosphate <=> myo-Inositol. Inositol 1-phosphate + H2O <=> myo-Inositol + Orthophosphate (R01185, EC 3.1.3.25). Catalysed by myo-inositol-1(or 4)-monophosphatase: F7308_0980.
Menaquinone <=> Menaquinol. Menaquinone + H+ + NADH <=> Menaquinol + NAD+ (R02964, EC 1.6.5.2). Catalysed by NAD(P)H dehydrogenase (quinone): F7308_0179.
2-Polyprenyl-6-methoxyphenol <=> 2-Polyprenyl-6-methoxy-1,4-benzoquinone. 2-Polyprenyl-6-methoxyphenol + Oxygen <=> 2-Polyprenyl-6-methoxy-1,4-benzoquinone + H2O (R08773, EC 1.14.13.-). Catalysed by 2-octaprenyl-6-methoxyphenol hydroxylase: F7308_1085.
2-Polyprenyl-6-methoxy-1,4-benzoquinone <=> 2-Polyprenyl-3-methyl-6-methoxy-1,4-benzoquinone. 2-Polyprenyl-6-methoxy-1,4-benzoquinone + S-Adenosyl-L-methionine <=> 2-Polyprenyl-3-methyl-6-methoxy-1,4-benzoquinone + S-Adenosyl-L-homocysteine (R08774). Catalysed by demethylmenaquinone methyltransferase / 2-methoxy-6-polyprenyl-1,4-benzoquinol methylase: F7308_0471.
2-Polyprenyl-3-methyl-6-methoxy-1,4-benzoquinone <=> 2-Polyprenyl-3-methyl-5-hydroxy-6-methoxy-1,4-benzoquinone. 2-Polyprenyl-3-methyl-6-methoxy-1,4-benzoquinone + Reduced acceptor + Oxygen <=> 2-Polyprenyl-3-methyl-5-hydroxy-6-methoxy-1,4-benzoquinone + Acceptor + H2O (R08775, EC 1.14.13.-). Catalysed by 3-demethoxyubiquinol 3-hydroxylase: F7308_1267.
Links Ubiquinol and Ubiquinone. 2 Ubiquinol + Oxygen + 4 H+ <=> 2 Ubiquinone + 2 H2O + 4 H+ (R11325, EC 7.1.1.7). Catalysed by cytochrome bd ubiquinol oxidase subunit I: F7308_0185, F7308_0603; cytochrome bd ubiquinol oxidase subunit II: F7308_0184, F7308_0602.
meso-2,6-Diaminoheptanedioate <=> UDP-N-acetylmuramoyl-L-alanyl-gamma-D-glutamyl-meso-2,6-diaminopimelate. ATP + UDP-N-acetylmuramoyl-L-alanyl-D-glutamate + meso-2,6-Diaminoheptanedioate <=> ADP + Orthophosphate + UDP-N-acetylmuramoyl-L-alanyl-gamma-D-glutamyl-meso-2,6-diaminopimelate (R02788, EC 6.3.2.13). Catalysed by UDP-N-acetylmuramoyl-L-alanyl-D-glutamate--2,6-diaminopimelate ligase: F7308_1814.
UDP-N-acetylmuramoyl-L-alanyl-gamma-D-glutamyl-meso-2,6-diaminopimelate <=> UDP-N-acetylmuramoyl-L-alanyl-D-glutamyl-6-carboxy-L-lysyl-D-alanyl-D-alanine. ATP + UDP-N-acetylmuramoyl-L-alanyl-gamma-D-glutamyl-meso-2,6-diaminopimelate + D-Alanyl-D-alanine <=> ADP + Orthophosphate + UDP-N-acetylmuramoyl-L-alanyl-D-glutamyl-6-carboxy-L-lysyl-D-alanyl-D-alanine (R04617, EC 6.3.2.10). Catalysed by UDP-N-acetylmuramoyl-tripeptide--D-alanyl-D-alanine ligase: F7308_1811.
UDP-N-acetylmuramoyl-L-alanyl-D-glutamyl-6-carboxy-L-lysyl-D-alanyl-D-alanine <=> Undecaprenyl-diphospho-N-acetylmuramoyl-L-alanyl-D-glutamyl-meso-2,6-diaminopimeloyl-D-alanyl-D-alanine. UDP-N-acetylmuramoyl-L-alanyl-D-glutamyl-6-carboxy-L-lysyl-D-alanyl-D-alanine + di-trans,poly-cis-Undecaprenyl phosphate <=> UMP + Undecaprenyl-diphospho-N-acetylmuramoyl-L-alanyl-D-glutamyl-meso-2,6-diaminopimeloyl-D-alanyl-D-alanine (R05630, EC 2.7.8.13). Catalysed by phospho-N-acetylmuramoyl-pentapeptide-transferase: F7308_1795.
Undecaprenyl-diphospho-N-acetylmuramoyl-L-alanyl-D-glutamyl-meso-2,6-diaminopimeloyl-D-alanyl-D-alanine <=> Undecaprenyl-diphospho-N-acetylmuramoyl-(N-acetylglucosamine)-L-alanyl-D-glutamyl-meso-2,6-diaminopimeloyl-D-alanyl-D-alanine. Undecaprenyl-diphospho-N-acetylmuramoyl-L-alanyl-D-glutamyl-meso-2,6-diaminopimeloyl-D-alanyl-D-alanine + UDP-N-acetyl-alpha-D-glucosamine <=> Undecaprenyl-diphospho-N-acetylmuramoyl-(N-acetylglucosamine)-L-alanyl-D-glutamyl-meso-2,6-diaminopimeloyl-D-alanyl-D-alanine + UDP (R05032, EC 2.4.1.227). Catalysed by UDP-N-acetylglucosamine--N-acetylmuramyl-(pentapeptide) pyrophosphoryl-undecaprenol N-acetylglucosamine transferase: F7308_1131.
Sucrose <=> D-Glucose + D-Fructose. Sucrose + H2O <=> D-Fructose + D-Glucose (R00801, EC 3.2.1.20, 3.2.1.26). Catalysed by alpha-glucosidase: F7308_1389; beta-fructofuranosidase: F7308_0045.
alpha,alpha-Trehalose <=> D-Glucose. alpha,alpha-Trehalose + H2O <=> 2 D-Glucose (R00010, EC 3.2.1.28). Catalysed by alpha,alpha-trehalase: Trehalase (F7308_0998).
Indolepyruvate <=> Indole-3-acetaldehyde. Indolepyruvate <=> Indole-3-acetaldehyde + CO2 (R01974, EC 4.1.1.74). Catalysed by indolepyruvate decarboxylase: Pyruvate decarboxylase (F7308_0106).
3-Hydroxyanthranilate <=> Cinnavalininate. 2 3-Hydroxyanthranilate + 4 Oxygen <=> Cinnavalininate + 2 Superoxide + 2 Hydrogen peroxide + 2 H+ (R02670, EC 1.11.1.21, 1.11.1.6). Catalysed by catalase: F7308_1286; catalase-peroxidase: F7308_1705.
Nicotinate D-ribonucleoside <=> Nicotinate. Nicotinate D-ribonucleoside + Orthophosphate <=> Nicotinate + alpha-D-Ribose 1-phosphate + H+ (R02295, EC 2.4.2.1). Catalysed by purine-nucleoside phosphorylase: F7308_1650.
NAD+ <=> NADP+. ATP + NAD+ <=> ADP + NADP+ (R00104, EC 2.7.1.23). Catalysed by NAD+ kinase: F7308_0919.
NAD+ <=> NADP+. NADPH + NAD+ <=> NADP+ + NADH (R00112, EC 1.6.1.1). Catalysed by NAD(P) transhydrogenase: F7308_1535.
dGDP <=> dGTP. dGTP + Pyruvate <=> dGDP + Phosphoenolpyruvate (R01858, EC 2.7.1.40). Catalysed by pyruvate kinase: F7308_0996.
